Cardiolipin Biosynthesis CL(i-13:0/21:0/24:0/25:0) (SMP0339272, PW345010)

Organism: Mus musculus
Category: Metabolite Pathway / Metabolic
Propagated by homology from PW254855

Reactions among these elements:
1. Dihydroxyacetone phosphate + NADH => Glycerol 3-phosphate + NAD; catalyst: Glycerol-3-phosphate dehydrogenase [NAD(+)], cytoplasmic (Gpd1)
2. Isotridecanoyl-CoA + Glycerol 3-phosphate => Coenzyme A + LysoPA(i-13:0/0:0); catalyst: Glycerol-3-phosphate acyltransferase

Proteins:
Glycerol-3-phosphate dehydrogenase [NAD(+)], cytoplasmic (Gpd1, P13707); Glycerol-3-phosphate dehydrogenase [NAD(+)], cytoplasmic (Gpd1, Q5DTS5); 1-Acyl-sn-glycerol-3-phosphate acyltransferase epsilon (Agpat5, Q9D1E8); 1-acyl-sn-glycerol-3-phosphate acyltransferase epsilon (Agpat5, Q8CGN6); Phosphatidate cytidylyltransferase 2 (Cds2, Q99L43); Phosphatidate cytidylyltransferase 2 (Cds2, Q6NSU1); CDP-diacylglycerol--glycerol-3-phosphate 3-phosphatidyltransferase, mitochondrial (Pgs1, Q8BHF7); CDP-diacylglycerol--glycerol-3-phosphate 3-phosphatidyltransferase, mitochondrial (Pgs1, Q8R4R7); Phosphatidylglycerophosphatase and protein-tyrosine phosphatase 1 (Ptpmt1, Q66GT5); Phosphatidylglycerophosphatase and protein-tyrosine phosphatase 1 (Ptpmt1, Q9D622); Glycerol-3-phosphate acyltransferase; Cardiolipin synthase

Genes in the diagram:
Gpam, Crls1

Metabolites:
Coenzyme A; Cytidine monophosphate; Cytidine triphosphate; Dihydroxyacetone phosphate; Glycerol 3-phosphate; Heneicosanoyl-CoA; Hydrogen Ion; Isotridecanoyl-CoA; LysoPA(i-13:0/0:0); NAD; NADH; PG(16:0/16:0); Phosphate; Pyrophosphate; Water

Description:
Cardiolipin (CL) is an important component of the inner mitochondrial membrane where it constitutes about 20% of the total lipid composition. It is essential for the optimal function of numerous enzymes that are involved in mitochondrial energy metabolism (Wikipedia). Cardiolipin biosynthesis occurs mainly in the mitochondria, but there also exists an alternative synthesis route for CDP-diacylglycerol that takes place in the endoplasmic reticulum. This second route may supplement this pathway. All membrane-localized enzymes are coloured dark green in the image. First, dihydroxyacetone phosphate (or glycerone phosphate) from glycolysis is used by the cytosolic enzyme glycerol-3-phosphate dehydrogenase [NAD(+)] to synthesize sn-glycerol 3-phosphate. Second, the mitochondrial outer membrane enzyme glycerol-3-phosphate acyltransferase esterifies an acyl-group to the sn-1 position of sn-glycerol 3-phosphate to form 1-acyl-sn-glycerol 3-phosphate (lysophosphatidic acid or LPA). Third, the enzyme 1-acyl-sn-glycerol-3-phosphate acyltransferase converts LPA into phosphatidic acid (PA or 1,2-diacyl-sn-glycerol 3-phosphate) by esterifying an acyl-group to the sn-2 position of the glycerol backbone. PA is then transferred to the inner mitochondrial membrane to continue cardiolipin synthesis. Fourth, magnesium-dependent phosphatidate cytidylyltransferase catalyzes the conversion of PA into CDP-diacylglycerol. Fifth, CDP-diacylglycerol--glycerol-3-phosphate 3-phosphatidyltransferase synthesizes phosphatidylglycerophosphate (PGP). Sixth, phosphatidylglycerophosphatase and protein-tyrosine phosphatase dephosphorylates PGP to form phosphatidylglycerol (PG). Last, cardiolipin synthase catalyzes the synthesis of cardiolipin by transferring a phosphatidyl group from a second CDP-diacylglycerol to PG. It requires a divalent metal cation cofactor.

References:
PMID 3027100, PMID 3755721, PMID 3015943, PMID 1721057, PMID 16682971, PMID 16141072